ATP-driven transport in an organism or community that the file does not name
Subsystem of SRR9206082.asm1 (Gibbons-Lab/2021_microbiome_course_data), a genome-scale metabolic model of an organism or community that the file does not name. It holds 10 reactions and 6 genes.
The model file names no subsystems; reactions are grouped by the subsystem or pathway that their identifiers have in BiGG, VMH, KEGG or MetaCyc, so a group may be only a fragment of its pathway.

- L-Arginine [extracellular space] + ATP [cytosol] + H2O [cytosol] -> ADP [cytosol] + L-Arginine [cytosol] + H+ [cytosol] + Phosphate [cytosol]. L-arginine transport via ABC system (EC 3.6.3.21), encoded by k141_404_138 or k141_533_14 or k141_862_61. Rhea 29879, 29880; MetaNetX MNXR95952.
- L-Asparagine [extracellular space] + ATP [cytosol] + H2O [cytosol] -> ADP [cytosol] + L-Asparagine [cytosol] + H+ [cytosol] + Phosphate [cytosol]. L-asparagine transport via ABC system, encoded by k141_404_138 or k141_533_14 or k141_862_61. MetaNetX MNXR96065.
- ATP [cytosol] + Glycine [extracellular space] + H2O [cytosol] -> ADP [cytosol] + Glycine [cytosol] + H+ [cytosol] + Phosphate [cytosol]. Glycine transport via ABC system, encoded by k141_404_138 or k141_533_14 or k141_862_61. MetaNetX MNXR100367.
- ATP [cytosol] + H2O [cytosol] + L-Lysine [extracellular space] -> ADP [cytosol] + H+ [cytosol] + L-Lysine [cytosol] + Phosphate [cytosol]. L-lysine transport via ABC system (EC 3.6.3.21), encoded by k141_404_138 or k141_533_14 or k141_862_61. Rhea 29887, 29888; MetaNetX MNXR101265.
- ATP [cytosol] + H2O [cytosol] + Sodium [extracellular space] -> ADP [cytosol] + H+ [cytosol] + Sodium [cytosol] + Phosphate [cytosol]. NAabc, encoded by k141_378_46 or k141_839_27.
- ATP [cytosol] + H2O [cytosol] + L-Phenylalanine [extracellular space] -> ADP [cytosol] + H+ [cytosol] + L-Phenylalanine [cytosol] + Phosphate [cytosol]. PHEabc, encoded by k141_404_138 or k141_533_14 or k141_862_61.
- ATP [cytosol] + H2O [cytosol] + L-Serine [extracellular space] -> ADP [cytosol] + H+ [cytosol] + Phosphate [cytosol] + L-Serine [cytosol]. L-serine transport via ABC system, encoded by k141_404_138 or k141_533_14 or k141_862_61. MetaNetX MNXR104351.
- ATP [cytosol] + H2O [cytosol] + L-Threonine [extracellular space] -> ADP [cytosol] + H+ [cytosol] + Phosphate [cytosol] + L-Threonine [cytosol]. L-threonine transport via ABC system, encoded by k141_404_138 or k141_456_6 or k141_533_14 or k141_862_61. MetaNetX MNXR104849.
- ATP [cytosol] + H2O [cytosol] + L-Tryptophan [extracellular space] -> ADP [cytosol] + H+ [cytosol] + Phosphate [cytosol] + L-Tryptophan [cytosol]. TRPabc, encoded by k141_404_138 or k141_533_14 or k141_862_61.
- ATP [cytosol] + H2O [cytosol] + L-Tyrosine [extracellular space] -> ADP [cytosol] + H+ [cytosol] + Phosphate [cytosol] + L-Tyrosine [cytosol]. TYRabc, encoded by k141_404_138 or k141_533_14 or k141_862_61.

Genes: k141_404_138, k141_533_14, k141_862_61, k141_378_46, k141_839_27, k141_456_6